Vitamin B6 metabolism in Helicobacter pylori J99
Subsystem of 85963.7 (emmamglass/PATHGENN), a genome-scale metabolic model of Helicobacter pylori J99. It holds 4 reactions and 4 genes.
The model file names no subsystems; reactions are grouped by the subsystem or pathway that their identifiers have in BiGG, VMH, KEGG or MetaCyc, so a group may be only a fragment of its pathway.
Gene identifiers with a prefix, such as hpj:jhp_0090, appear to be sequence matches in KEGG and can belong to other species.

1. O-Phospho-4-hydroxy-L-threonine phospho-lyase (adding water), EC 4.2.3.1
   4-(Phosphonooxy)-threonine + H2O -> 4-Hydroxy-L-threonine + Phosphate  (cytosol)
   Genes: hpj:jhp_0090

2. NAD-dependent threonine 4-phosphate dehydrogenase, EC 1.1.1.262
   NAD + 4-(Phosphonooxy)-threonine <-> 2-Amino-3-oxo-4-phosphonooxybutyrate + NADH + H+  (cytosol)
   Genes: hpj:jhp_1490 or rhj:HZY79_12550

3. rxn05116
   H+ + 2-Amino-3-oxo-4-phosphonooxybutyrate -> CO2 + 3-Amino-2-oxopropyl phosphate  (cytosol)
   Genes: hpj:jhp_1490 or rhj:HZY79_12550

4. pyridoxine 5'-phosphate synthase, EC 2.6.99.2
   3-Amino-2-oxopropyl phosphate + 1-deoxy-D-xylulose5-phosphate -> Pyridoxine phosphate + 2 H2O + Phosphate + H+  (cytosol)
   Genes: hpj:jhp_1489